One subsystem of 28080.85 (emmamglass/PATHGENN), a genome-scale metabolic model of Campylobacter upsaliensis: 3 reactions and 3 genes.
The model file names no subsystems; reactions are grouped by the subsystem or pathway that their identifiers have in BiGG, VMH, KEGG or MetaCyc, so a group may be only a fragment of its pathway.
Gene identifiers with a prefix, such as cux:CUP3940_1438, appear to be sequence matches in KEGG and can belong to other species.

- UDPglucuronate + H+ -> UDP-xylose + CO2 in the cytosol. Udp-Glucuronate Decarboxylase (EC 4.1.1.35), encoded by cux:CUP3940_1438.
- beta-D-Glucose 1-phosphate <-> beta-D-Glucose 6-phosphate in the cytosol. beta-D-Glucose 1-phosphate 1,6-phosphomutase (EC 5.4.2.6), encoded by cjd:JJD26997_1807.
- UDPglucuronate <-> UDPgalacturonate in the cytosol. UDP glucuronic epimerase (EC 5.1.3.6), encoded by deo:CAY53_10930.

Genes: cux:CUP3940_1438, cjd:JJD26997_1807, deo:CAY53_10930

Subsystem: Starch and sucrose metabolism